A KEGG organism pathway
Organism: Buchnera aphidicola BCc (Prokaryotes > Bacteria > Enterobacteria > Buchnera)
Derived from the reference map by orthology, which does not show that the pathway is active here.

## Interactions and regulation (reference wiring, genes placed by orthology)
  iscS activates yhhP.
  yhhP activates yheN.
  yheN activates yheM.
  yheL activates yheM.

## Genes
  iscS (BCc_391): cysteine desulfurase-NifS protein [K04487; EC 2.8.1.7]
  yhhP (BCc_276): small ubiquitous protein [K04085; EC 2.8.1.-]
  yheL (BCc_347): uncharacterized conserved protein [K07237]
  yheM (BCc_348): uncharacterized conserved protein [K07236]
  yheN (BCc_349): uncharacterized conserved protein [K07235; EC 2.8.1.-]
  [EC:2.8.1.-]
  trmU (BCc_166): tRNA (5-methylaminomethyl-2-thiouridylate) methyltransferase [K00566; EC 2.8.1.13]

Name of this pathway: Sulfur relay system - Buchnera aphidicola BCc
KEGG pathway bcc04122
Class: Genetic Information Processing > Folding, sorting and degradation
